# Arginine and proline metabolism - Cryptococcus deneoformans B-3501A
KEGG pathway cnb00330
Organism: Cryptococcus deneoformans B-3501A (Eukaryotes > Fungi > Basidiomycetes > Tremellomycetes)
Genes are placed on KEGG's reference pathway by orthology. The organism may not use every step.
Class: Metabolism > Amino acid metabolism

## Proline metabolism (module M00972, complete in this genome)
Step 1: L-Ornithine <=> L-Glutamate 5-semialdehyde. L-Ornithine + 2-Oxoglutarate <=> L-Glutamate 5-semialdehyde + L-Glutamate (R00667, EC 2.6.1.13). Catalysed by ornithine--oxo-acid transaminase: CNBI1960.
Step 2: L-Glutamate 5-semialdehyde <=> (S)-1-Pyrroline-5-carboxylate. L-Glutamate 5-semialdehyde <=> (S)-1-Pyrroline-5-carboxylate + H2O (R03314). Non-enzymatic.
Step 3: (S)-1-Pyrroline-5-carboxylate <=> L-Proline. L-Proline + NAD+ <=> (S)-1-Pyrroline-5-carboxylate + NADH + H+ (R01248, EC 1.5.1.2). Catalysed by pyrroline-5-carboxylate reductase: CNBF3820. Alternatively: L-Proline + NADP+ <=> (S)-1-Pyrroline-5-carboxylate + NADPH + H+ (R01251, EC 1.5.1.2). Catalysed by pyrroline-5-carboxylate reductase: CNBF3820.
Step 4: L-Proline => (S)-1-Pyrroline-5-carboxylate. L-Proline + Quinone <=> (S)-1-Pyrroline-5-carboxylate + Hydroquinone (R01253, EC 1.5.5.2). Catalysed by proline dehydrogenase: CNBE4850, CNBE4860.

## Proline biosynthesis, glutamate => proline (module M00015, complete in this genome)
Step 1: L-Glutamate => L-Glutamyl 5-phosphate. ATP + L-Glutamate <=> ADP + L-Glutamyl 5-phosphate (R00239, EC 2.7.2.11). Catalysed by glutamate 5-kinase: CNBL0510.
Step 2: L-Glutamyl 5-phosphate => L-Glutamate 5-semialdehyde. L-Glutamate 5-semialdehyde + Orthophosphate + NADP+ <=> L-Glutamyl 5-phosphate + NADPH + H+ (R03313, EC 1.2.1.41). Catalysed by glutamate-5-semialdehyde dehydrogenase: CNBI0580.
Step 3: L-Glutamate 5-semialdehyde <=> (S)-1-Pyrroline-5-carboxylate. L-Glutamate 5-semialdehyde <=> (S)-1-Pyrroline-5-carboxylate + H2O (R03314). Non-enzymatic.
Step 4: (S)-1-Pyrroline-5-carboxylate <=> L-Proline. Reaction R01251 (CNBF3820), as in step 3 of module M00972.

## Polyamine biosynthesis, arginine => ornithine => putrescine (module M00134, complete in this genome)
Step 1: L-Arginine => L-Ornithine. L-Arginine + H2O <=> L-Ornithine + Urea (R00551, EC 3.5.3.1). Catalysed by arginase: CNBG4230.
Step 2: L-Ornithine => Putrescine. L-Ornithine <=> Putrescine + CO2 (R00670, EC 4.1.1.17). Catalysed by ornithine decarboxylase: CNBC2270.

## GABA biosynthesis, eukaryotes, putrescine => GABA (module M00135, partly present)
Step 1: Putrescine => N-Acetylputrescine. Reaction R01156. No gene is listed for this step.
Step 2: N-Acetylputrescine => N4-Acetylaminobutanal. N-Acetylputrescine + H2O + Oxygen <=> N4-Acetylaminobutanal + Ammonia + Hydrogen peroxide (R04025, EC 1.4.3.4). Catalysed by monoamine oxidase: CNBI0930.
Step 3: N4-Acetylaminobutanal => 4-Acetamidobutanoate. N4-Acetylaminobutanal + NAD+ + H2O <=> 4-Acetamidobutanoate + NADH + H+ (R05050, EC 1.2.1.3). Catalysed by aldehyde dehydrogenase (NAD+): CNBF0940, CNBI1750, CNBD4300, CNBM0220, CNBM0290; aldehyde dehydrogenase family 7 member A1: CNBA6940.
Step 4: 4-Acetamidobutanoate => 4-Aminobutanoate. Reaction R01987. No gene is listed for this step.

## Further reactions
  S-Adenosyl-L-methionine => S-Adenosylmethioninamine. S-Adenosyl-L-methionine + H+ <=> S-Adenosylmethioninamine + CO2 (R00178, EC 4.1.1.50). Catalysed by S-adenosylmethionine decarboxylase: CNBA0130.
  S-Adenosylmethioninamine + Putrescine => Spermidine. S-Adenosylmethioninamine + Putrescine <=> 5'-Methylthioadenosine + Spermidine (R01920, EC 2.5.1.16). Catalysed by spermidine synthase / saccharopine dehydrogenase (NADP+, L-glutamate-forming): CNBG3640.
  L-Glutamate 5-semialdehyde => L-Glutamate. L-Glutamate 5-semialdehyde + NADP+ + H2O <=> L-Glutamate + NADPH + H+ (R13148, EC 1.2.1.88). Catalysed by 1-pyrroline-5-carboxylate dehydrogenase: CNBL2470.
  4-Guanidinobutanamide => 4-Guanidinobutanoate. 4-Guanidinobutanamide + H2O <=> 4-Guanidinobutanoate + Ammonia (R03180, EC 3.5.1.4). Catalysed by amidase: CNBE1810, CNBN2100.
  4-Aminobutyraldehyde => 4-Aminobutanoate. 4-Aminobutyraldehyde + NADP+ + H2O <=> 4-Aminobutanoate + NADPH + H+ (R01986, EC 1.2.1.3). Catalysed by aldehyde dehydrogenase (NAD+): CNBF0940, CNBI1750, CNBD4300, CNBM0220, CNBM0290; aldehyde dehydrogenase family 7 member A1: CNBA6940.
  4-Aminobutyraldehyde => 4-Aminobutanoate. 4-Aminobutyraldehyde + NAD+ + H2O <=> 4-Aminobutanoate + NADH + H+ (R02549, EC 1.2.1.3). Catalysed by aldehyde dehydrogenase (NAD+): CNBF0940, CNBI1750, CNBD4300, CNBM0220, CNBM0290; aldehyde dehydrogenase family 7 member A1: CNBA6940.
  Creatinine => N-Methylhydantoin. Creatinine + H2O <=> N-Methylhydantoin + Ammonia (R02922, EC 3.5.4.21). Catalysed by cytosine/creatinine deaminase: CNBA5760.
  L-Glutamate 5-semialdehyde => L-Glutamate. L-Glutamate 5-semialdehyde + NAD+ + H2O <=> L-Glutamate + NADH + H+ (R00245, EC 1.2.1.88). Catalysed by 1-pyrroline-5-carboxylate dehydrogenase: CNBL2470.
  (S)-1-Pyrroline-5-carboxylate => L-Glutamate. (S)-1-Pyrroline-5-carboxylate + NAD+ + 2 H2O <=> L-Glutamate + NADH + H+ (R00707, EC 1.2.1.88). Catalysed by 1-pyrroline-5-carboxylate dehydrogenase: CNBL2470.
  L-1-Pyrroline-3-hydroxy-5-carboxylate => Hydroxyproline. Hydroxyproline + NAD+ <=> L-1-Pyrroline-3-hydroxy-5-carboxylate + NADH + H+ (R03291, EC 1.5.1.2). Catalysed by pyrroline-5-carboxylate reductase: CNBF3820.
  L-1-Pyrroline-3-hydroxy-5-carboxylate => Hydroxyproline. Hydroxyproline + NADP+ <=> L-1-Pyrroline-3-hydroxy-5-carboxylate + NADPH + H+ (R03293, EC 1.5.1.2). Catalysed by pyrroline-5-carboxylate reductase: CNBF3820.
  L-4-Hydroxyglutamate semialdehyde => L-erythro-4-Hydroxyglutamate. L-erythro-4-Hydroxyglutamate + NADH + H+ <=> L-4-Hydroxyglutamate semialdehyde + NAD+ + H2O (R05051, EC 1.2.1.88). Catalysed by 1-pyrroline-5-carboxylate dehydrogenase: CNBL2470.
  L-erythro-4-Hydroxyglutamate => (4R)-4-Hydroxy-2-oxoglutarate. L-erythro-4-Hydroxyglutamate + 2-Oxoglutarate <=> (4R)-4-Hydroxy-2-oxoglutarate + L-Glutamate (R05052, EC 2.6.1.1). Catalysed by aspartate aminotransferase, mitochondrial: CNBM0840, CNBE1690, CNBM0360.
  (4R)-4-Hydroxy-2-oxoglutarate => Glyoxylate + Pyruvate. (4R)-4-Hydroxy-2-oxoglutarate <=> Pyruvate + Glyoxylate (R00471, EC 4.1.3.16). Catalysed by 4-hydroxy-2-oxoglutarate aldolase: CNBC3190.
  L-1-Pyrroline-3-hydroxy-5-carboxylate => L-erythro-4-Hydroxyglutamate. L-1-Pyrroline-3-hydroxy-5-carboxylate + NAD+ + 2 H2O <=> L-erythro-4-Hydroxyglutamate + NADH + H+ (R04444, EC 1.2.1.88). Catalysed by 1-pyrroline-5-carboxylate dehydrogenase: CNBL2470.
  L-1-Pyrroline-3-hydroxy-5-carboxylate => L-erythro-4-Hydroxyglutamate. L-1-Pyrroline-3-hydroxy-5-carboxylate + NADP+ + 2 H2O <=> L-erythro-4-Hydroxyglutamate + NADPH + H+ (R04445, EC 1.2.1.88). Catalysed by 1-pyrroline-5-carboxylate dehydrogenase: CNBL2470.
  D-Proline => 1-Pyrroline-2-carboxylate. D-Proline + Oxygen <=> 1-Pyrroline-2-carboxylate + Hydrogen peroxide (R02894, EC 1.4.3.3). Catalysed by D-amino-acid oxidase: CNBE0250, CNBF2940, CNBG4370.

## Other genes on the map
  CNBD2830: hypothetical protein [K25365; EC 3.5.3.7, 3.5.3.10]

## Modules complete in this genome
  Polyamine biosynthesis, arginine => ornithine => putrescine (M00134)
  Proline biosynthesis, glutamate => proline (M00015)
  Proline degradation, proline => glutamate (M00970)
  Proline metabolism (M00972)
